Ascorbate and aldarate metabolism in Alteromonas macleodii (strain Black Sea 11)
Subsystem of Path2Models BMID000000142453, a genome-scale metabolic model of Alteromonas macleodii (strain Black Sea 11). It holds 1 reaction and 1 gene.
The model assigns no subsystems; reactions are grouped by the KEGG pathway of their KEGG reaction, so a group may be only a fragment of its pathway. Arrows are two-way because the pipeline did not curate directions.

1. UDP-glucose:NAD+ 6-oxidoreductase, EC 1.1.1.22
   H2O + UDP-D-glucose(2-) + 2 NAD(+) <-> 3 H(+) + 2 NADH(2-) + UDP-alpha-D-glucuronate(3-)  (intracellular)
   Genes: AMBLS11_16230